HS (PaulineGHG/aucomana): sucrose biosynthesis II
Organism: an organism or community that the file does not name
5 reactions and 12 genes.

1. UTP-glucose-1-phosphate uridylyltransferase (GLUC1PURIDYLTRANS-RXN)
   α-D-glucopyranose 1-phosphate + H+ + UTP <=> UDP-α-D-glucose + diphosphate  (cytosol)
   Genes: (CP000802_1_1338) or (CP000802_1_2190)

2. glucokinase (GLUCOKIN-RXN)
   D-glucopyranose + ATP => D-glucopyranose 6-phosphate + ADP + H+  (cytosol)
   Genes: (CP000802_1_1236) or (CP000802_1_3413) or (CP000802_1_1298) or (CP000802_1_1660) or (CP000802_1_2514) or (CP000802_1_1297) or (CP000802_1_0719)

3. glucose-6-phosphate isomerase (PGLUCISOM-RXN)
   D-glucopyranose 6-phosphate <=> β-D-fructofuranose 6-phosphate  (cytosol)
   Genes: CP000802_1_4264

4. phosphoglucomutase, alpha-D-glucose phosphate-specific (PHOSPHOGLUCMUT-RXN)
   α-D-glucopyranose 1-phosphate <=> D-glucopyranose 6-phosphate  (cytosol)
   Genes: CP000802_1_0733

5. 4-alpha-glucanotransferase (RXN-14354)
   D-glucopyranose + a plant soluble heteroglycan <=> a plant soluble heteroglycan + maltose  (cytosol)
   Genes: CP000802_1_3616

Genes: CP000802_1_1338, CP000802_1_2190, CP000802_1_1236, CP000802_1_3413, CP000802_1_1298, CP000802_1_1660, CP000802_1_2514, CP000802_1_1297, CP000802_1_0719, CP000802_1_4264, CP000802_1_0733, CP000802_1_3616